rm_C_griseus (natJimenez/eukaryo_methods): Pantothenate and CoA biosynthesis
Organism: an organism or community that the file does not name
5 reactions and 8 genes.
The model file names no subsystems; reactions are grouped by the subsystem or pathway that their identifiers have in BiGG, VMH, KEGG or MetaCyc, so a group may be only a fragment of its pathway.

1. phosphopantothenoylcysteine decarboxylase;4'-phosphopantothenoylcysteine decarboxylase (MNXR103098), EC 4.1.1.36
   H+ + (R)-4'-phosphopantothenoyl-L-cysteine → CO2 + 4'-phosphopantetheine  (system)
   Genes: EGW04011.1

2. pantetheine-phosphate adenylyltransferase;4'-phosphopantetheine adenylyltransferase;4'-phosphopantotheine adenylyltransferase (MNXR190696), EC 2.7.7.3
   ATP + 4'-phosphopantetheine + H+ → 3'-dephospho-CoA + diphosphate  (system)
   Genes: EGW08047.1

3. dephospho-CoA kinase (MNXR190944), EC 2.7.1.24
   ATP + 3'-dephospho-CoA → ADP + CoA + H+  (system)
   Genes: EGW08047.1 or EGW08199.1

4. pantothenate kinase (MNXR103050), EC 2.7.1.33
   ATP + (R)-pantothenate → (R)-4'-phosphopantothenate + ADP + H+  (system)
   Genes: EGV92412.1 or EGW00740.1 or EGW03589.1

5. CoA:apo-[acyl-carrier protein]-pantetheinephosphotransferase;holo-[acyl-carrier-protein] synthase;holo-[acyl carrier protein] synthase;4'-phosphopantetheinyl transferase (MNXR147385), EC 2.7.8.7
   All-apo-ACPs + CoA → adenosine 3',5'-bisphosphate + All-holo-ACPs + H+  (system)
   Genes: EGV92874.1 or EGW09649.1